Path2Models BMID000000140512: Sesquiterpenoid and triterpenoid biosynthesis
Organism: Natrialba magadii (strain ATCC 43099 / DSM 3394 / NCIMB 2190 / MS3)
3 reactions and 2 genes.
The model assigns no subsystems; reactions are grouped by the KEGG pathway of their KEGG reaction, so a group may be only a fragment of its pathway. Arrows are two-way because the pipeline did not curate directions.

1. farnesyl-diphosphate:farnesyl-diphosphate farnesyltransferase, EC 2.5.1.-, 2.5.1.103, 2.5.1.21, 2.5.1.96
   2 Farnesyl diphosphate ⇌ diphosphate(3-) + presqualene diphosphate  (intracellular)
   Genes: NMAG_RS11075 or MetaCyc_GJAP_2347_MONOMER

2. presqualene-diphosphate diphosphate-lyase (reducing, squalene-forming), EC 1.3.1.-, 1.3.1.96, 2.5.1.21
   H(+) + presqualene diphosphate + NADPH ⇌ diphosphate(3-) + squalene + NADP(+)  (intracellular)
   Genes: NMAG_RS11075 or MetaCyc_GJAP_2347_MONOMER

3. squalene,NADPH:oxygen oxidoreductase (2,3-epoxidizing), EC 1.14.13.132, 1.14.99.7
   H(+) + squalene + dioxygen + NADPH ⇌ (S)-2,3-epoxysqualene + H2O + NADP(+)  (intracellular)

Genes: NMAG_RS11075, MetaCyc_GJAP_2347_MONOMER